BIOMASS in an organism or community that the file does not name
Subsystem of reduced_model_S26 (LewisLabUCSD/iCHO3K), a genome-scale metabolic model of an organism or community that the file does not name. It holds 6 reactions and 97 genes.

1. ATP maintenance (ATPM), EC 3.6.1.15, 3.6.1.3, 3.6.1.5
   atp c10h12n5o13p3 + h2o => H+ + phosphate + adp c10h12n5o10p2  (cytosol)
   Genes: Entpd8 or Entpd1 or Entpd3 or Ntpcr

2. Dna-Directed DNA Polymerase (DNAsyn)
   1.372 atp c10h12n5o13p3 + 0.2935 datp c10h12n5o12p3 + 0.2065 dctp c9h12n3o13p3 + 0.2065 dgtp c10h12n5o13p3 + 0.2935 dttp c10h13n2o14p3 + 1.372 h2o => DNA + 1.372 H+ + 1.372 adp c10h12n5o10p2 + 1.372 phosphate + diphosphate  (nucleus)
   Genes: Rev3l and Pola2 and Polq and Pold1 and Polb and Pold3 and Pole2 and Poli and Pola1 and Pold2 and Rfc5 and Tent4a and LOC103163165 and Polk and Polm and Poln and Polg and Pole3 and Poll and Polh and Pold4 and Pole and Polg2 and Mybbp1a

3. biomass function of CHO non-producing cell line (biomass_cho)
   29.8303 atp c10h12n5o13p3 [cytosol] + 29.8303 h2o [cytosol] + 0.0954 DNA [nucleus] + 0.025686 glycogen, structure 2 (glycogenin-1,6-{7[1,4-glc], 4[1,4-glc]}) [cytosol] + 4.8676 Biomass Protein [cytosol] + rna (biomass) [cytosol] + 0.195325 Biomass Lipids [cytosol] => 29.8303 H+ [cytosol] + 29.8303 phosphate [cytosol] + 29.8303 adp c10h12n5o10p2 [cytosol]

4. Lipid synthesis (LipidSyn)
   0.0146 1-alkyl 2-acylglycerol 3-phosphocholine [cytosol] + 0.167875 chsterol c [cytosol] + 0.010113 cardiolipin [cytosol] + 0.00685 Diacylglycerol [cytosol] + 0.0011 lysophosphatidylethanolamine [cytosol] + 0.0234 phosphatidate(2-) [cytosol] + 0.01535 1-phosphatidyl-1d-myo-inositol(1-) [cytosol] + 0.321388 phosphatidylcholine [cytosol] + 0.151313 phosphatidylethanolamine [cytosol] + 0.0186 phosphatidylglycerol(1-) [extracellular space] + 0.041225 phosphatidylserine [cytosol] + 0.214088 sphingomyelin betaine [cytosol] + 0.0141 triglyceride [cytosol] => Biomass Lipids [cytosol]

5. Protein synthesis (PROTsyn)
   0.0625 l-argininium(1+) + 0.0511 l-aspartate(1-) + 1.306 atp c10h12n5o13p3 + 0.0511 l-asparagine + 2.306 h2o + 0.0645 l-glutamine + 0.0645 l-glutamate(1-) + 0.0771 l-alanine + 0.0543625 l-proline + 0.01845 l-methionine + 0.0182375 l-histidine + 0.0656 l-serine + 0.088025 glycine + 0.050425 l-threonine + 0.0202 l-cysteine + 0.038 l-isoleucine + 0.083 l-leucine + 0.0716 l-lysinium(1+) + 0.0337 l-phenylalanine + 0.0083 l-tryptophan + 0.0275125 l-tyrosine + 0.0518 l-valine + 2 gtp c10h12n5o14p3 => amp c10h12n5o7p + 3.306 H+ + diphosphate + 2.306 phosphate + 0.306 adp c10h12n5o10p2 + Biomass Protein + 2 gdp c10h12n5o11p2  (cytosol)
   Genes: (Eif4g1 or Eif4g2 or Eif4g3) and Eif4e and Eif4ebp1 and Eif4ebp2 and Eif4ebp3 and Eif4e2 and Eif4e3 and Eif4e1b and (Eif4a1 or Eif4a3 or Eif4a2) and Eif3f and Eif4h and Eif4b and Eif3a and Eif3b and Eif3e and Eif3i and Eif3h and Eif3g and Eif3m and Eif3k and Eif3l and (Eef1a1 or Eef1a2) and Eef1b2 and Eef1d and Eef1e1 and Eef1g and Eef2

6. RNA synthesis (RNAsyn)
   0.104535 atp c10h12n5o13p3 + 0.102935 gtp c10h12n5o14p3 + 0.097355 ctp c9h12n3o14p3 + 0.085376 Uridine 5'-triphosphate => 0.3902 diphosphate + rna (biomass)  (cytosol)
   Genes: LOC100766101 and Polr3b and Polr2b and Polr3e and Polr1a and Papola and Polr2e and Polrmt and Polr2f and Polr2c and LOC100759832 and Polr3g and Papolg and Polr1b and Polr3gl and Polr3f and Polr1e and Polr2d and Polr2k and Polr3a and Polr2h and Tent2 and Polr2g and Polr3d and Polr1c and Polr2l and Polr3c and Polr1d and Papolb and Ripor1 and Polr1h and Tut7 and Tut4 and Tut1 and Polr2a and Pnpt1 and LOC100759490

Genes: Entpd8, Entpd1, Entpd3, Ntpcr, Rev3l, Pola2, Polq, Pold1, Polb, Pold3, Pole2, Poli, Pola1, Pold2, Rfc5, Tent4a, LOC103163165, Polk, Polm, Poln, Polg, Pole3, Poll, Polh, Pold4, Pole, Polg2, Mybbp1a, Eif4g1, Eif4g2, Eif4g3, Eif4e, Eif4ebp1, Eif4ebp2, Eif4ebp3, Eif4e2, Eif4e3, Eif4e1b, Eif4a1, Eif4a3, Eif4a2, Eif3f, Eif4h, Eif4b, Eif3a, Eif3b, Eif3e, Eif3i, Eif3h, Eif3g, Eif3m, Eif3k, Eif3l, Eef1a1, Eef1a2, Eef1b2, Eef1d, Eef1e1, Eef1g, Eef2, LOC100766101, Polr3b, Polr2b, Polr3e, Polr1a, Papola, Polr2e, Polrmt, Polr2f, Polr2c, LOC100759832, Polr3g, Papolg, Polr1b, Polr3gl, Polr3f, Polr1e, Polr2d, Polr2k, Polr3a, Polr2h, Tent2, Polr2g, Polr3d, Polr1c, Polr2l, Polr3c, Polr1d, Papolb, Ripor1, Polr1h, Tut7, Tut4, Tut1, Polr2a, Pnpt1, LOC100759490